One subsystem of Path2Models BMID000000142285, a genome-scale metabolic model of Sinorhizobium fredii USDA 257: 2 reactions and 8 genes.
The model assigns no subsystems; reactions are grouped by the KEGG pathway of their KEGG reaction, so a group may be only a fragment of its pathway. Arrows are two-way because the pipeline did not curate directions.

reaction | equation | compartment | EC | gene rule | PMID
L-tyrosine:2-oxoglutarate aminotransferase | 2-oxoglutarate + L-tyrosine zwitterion <=> 3-(4-hydroxyphenyl)pyruvate + L-glutamate | intracellular | 2.6.1.1, 2.6.1.5, 2.6.1.57, 2.6.1.9 | USDA257_c46530 or USDA257_c58050 or USDA257_c07800 or USDA257_c50700 or USDA257_c57070 or USDA257_p03510 or USDA257_c61570 | -
Prephenate:NAD+ oxidoreductase(decarboxylating) | prephenate + NAD(+) <=> NADH(2-) + CO(2) + 3-(4-hydroxyphenyl)pyruvate | intracellular | 1.3.1.12, 1.3.1.43, 1.3.1.52 | USDA257_c50690 | -

Genes: USDA257_c46530, USDA257_c58050, USDA257_c07800, USDA257_c50700, USDA257_c57070, USDA257_p03510, USDA257_c61570, USDA257_c50690

Subsystem: Novobiocin biosynthesis